Metabolic pathways - Streptomyces camelliae (part 1 of 9)
KEGG pathway scaj01100
Organism: Streptomyces camelliae (Prokaryotes > Bacteria > Actinomycetota > Streptomyces)
Derived from the reference map by orthology, which does not show that the pathway is active here.
Class: Pathway map

[beta-Oxidation (module M00087, complete in this genome)]
Step 1: Palmitoyl-CoA <=> trans-Hexadec-2-enoyl-CoA. Palmitoyl-CoA + FAD <=> trans-Hexadec-2-enoyl-CoA + FADH2 (R01279, EC 1.3.8.7, 1.3.8.8). Catalysed by acyl-CoA dehydrogenase: O1G22_08560, O1G22_10460, O1G22_33220; long-chain-acyl-CoA dehydrogenase: O1G22_26850.
Step 2: trans-Hexadec-2-enoyl-CoA <=> (S)-3-Hydroxyhexadecanoyl-CoA. (S)-3-Hydroxyhexadecanoyl-CoA <=> trans-Hexadec-2-enoyl-CoA + H2O (R04738, EC 4.2.1.17). Catalysed by enoyl-CoA hydratase: O1G22_13405; 3-hydroxyacyl-CoA dehydrogenase / enoyl-CoA hydratase / 3-hydroxybutyryl-CoA epimerase: O1G22_07085.
Step 3: (S)-3-Hydroxyhexadecanoyl-CoA <=> 3-Oxopalmitoyl-CoA. (S)-3-Hydroxyhexadecanoyl-CoA + NAD+ <=> 3-Oxopalmitoyl-CoA + NADH + H+ (R04737, EC 1.1.1.35). Catalysed by 3-hydroxyacyl-CoA dehydrogenase / enoyl-CoA hydratase / 3-hydroxybutyryl-CoA epimerase: O1G22_07085.
Step 4: 3-Oxopalmitoyl-CoA <=> Tetradecanoyl-CoA + Acetyl-CoA. Tetradecanoyl-CoA + Acetyl-CoA <=> CoA + 3-Oxopalmitoyl-CoA (R03991, EC 2.3.1.16). Catalysed by acetyl-CoA acyltransferase: O1G22_10215, O1G22_29340, O1G22_29495, O1G22_31140, O1G22_35195.
Step 5: Tetradecanoyl-CoA <=> trans-Tetradec-2-enoyl-CoA. Tetradecanoyl-CoA + FAD <=> trans-Tetradec-2-enoyl-CoA + FADH2 (R03990, EC 1.3.8.7, 1.3.8.8). Catalysed by acyl-CoA dehydrogenase: O1G22_08560, O1G22_10460, O1G22_33220; long-chain-acyl-CoA dehydrogenase: O1G22_26850.
Step 6: trans-Tetradec-2-enoyl-CoA <=> (S)-3-Hydroxytetradecanoyl-CoA. (S)-3-Hydroxytetradecanoyl-CoA <=> trans-Tetradec-2-enoyl-CoA + H2O (R04740, EC 4.2.1.17). Catalysed by enoyl-CoA hydratase: O1G22_13405; 3-hydroxyacyl-CoA dehydrogenase / enoyl-CoA hydratase / 3-hydroxybutyryl-CoA epimerase: O1G22_07085.
Step 7: (S)-3-Hydroxytetradecanoyl-CoA <=> 3-Oxotetradecanoyl-CoA. (S)-3-Hydroxytetradecanoyl-CoA + NAD+ <=> 3-Oxotetradecanoyl-CoA + NADH (R04739, EC 1.1.1.35). Catalysed by 3-hydroxyacyl-CoA dehydrogenase / enoyl-CoA hydratase / 3-hydroxybutyryl-CoA epimerase: O1G22_07085.
Step 8: 3-Oxotetradecanoyl-CoA <=> Lauroyl-CoA + Acetyl-CoA. Lauroyl-CoA + Acetyl-CoA <=> CoA + 3-Oxotetradecanoyl-CoA (R03858, EC 2.3.1.16). Catalysed by acetyl-CoA acyltransferase: O1G22_10215, O1G22_29340, O1G22_29495, O1G22_31140, O1G22_35195.
Step 9: Lauroyl-CoA <=> 2-trans-Dodecenoyl-CoA. Lauroyl-CoA + FAD <=> 2-trans-Dodecenoyl-CoA + FADH2 (R03857, EC 1.3.8.7, 1.3.8.8). Catalysed by acyl-CoA dehydrogenase: O1G22_08560, O1G22_10460, O1G22_33220; long-chain-acyl-CoA dehydrogenase: O1G22_26850.
Step 10: 2-trans-Dodecenoyl-CoA <=> (S)-3-Hydroxydodecanoyl-CoA. (S)-3-Hydroxydodecanoyl-CoA <=> 2-trans-Dodecenoyl-CoA + H2O (R04170, EC 4.2.1.17). Catalysed by enoyl-CoA hydratase: O1G22_13405; 3-hydroxyacyl-CoA dehydrogenase / enoyl-CoA hydratase / 3-hydroxybutyryl-CoA epimerase: O1G22_07085.
Step 11: (S)-3-Hydroxydodecanoyl-CoA <=> 3-Oxododecanoyl-CoA. (S)-3-Hydroxydodecanoyl-CoA + NAD+ <=> 3-Oxododecanoyl-CoA + NADH + H+ (R04741, EC 1.1.1.35). Catalysed by 3-hydroxyacyl-CoA dehydrogenase / enoyl-CoA hydratase / 3-hydroxybutyryl-CoA epimerase: O1G22_07085.
Step 12: 3-Oxododecanoyl-CoA <=> Decanoyl-CoA + Acetyl-CoA. Decanoyl-CoA + Acetyl-CoA <=> CoA + 3-Oxododecanoyl-CoA (R04742, EC 2.3.1.16). Catalysed by acetyl-CoA acyltransferase: O1G22_10215, O1G22_29340, O1G22_29495, O1G22_31140, O1G22_35195.
Step 13: Decanoyl-CoA <=> trans-Dec-2-enoyl-CoA. Decanoyl-CoA + FAD <=> trans-Dec-2-enoyl-CoA + FADH2 (R04754, EC 1.3.8.7, 1.3.8.8). Catalysed by acyl-CoA dehydrogenase: O1G22_08560, O1G22_10460, O1G22_33220; long-chain-acyl-CoA dehydrogenase: O1G22_26850.
Step 14: trans-Dec-2-enoyl-CoA <=> (S)-Hydroxydecanoyl-CoA. (S)-Hydroxydecanoyl-CoA <=> trans-Dec-2-enoyl-CoA + H2O (R04744, EC 4.2.1.17). Catalysed by enoyl-CoA hydratase: O1G22_13405; 3-hydroxyacyl-CoA dehydrogenase / enoyl-CoA hydratase / 3-hydroxybutyryl-CoA epimerase: O1G22_07085.
Step 15: (S)-Hydroxydecanoyl-CoA <=> 3-Oxodecanoyl-CoA. Reaction R04743. No gene is listed for this step.
Step 16: 3-Oxodecanoyl-CoA <=> Octanoyl-CoA + Acetyl-CoA. Octanoyl-CoA + Acetyl-CoA <=> CoA + 3-Oxodecanoyl-CoA (R03778, EC 2.3.1.16). Catalysed by acetyl-CoA acyltransferase: O1G22_10215, O1G22_29340, O1G22_29495, O1G22_31140, O1G22_35195.
Step 17: Octanoyl-CoA <=> trans-Oct-2-enoyl-CoA. Octanoyl-CoA + FAD <=> trans-Oct-2-enoyl-CoA + FADH2 (R03777, EC 1.3.8.7, 1.3.8.8). Catalysed by acyl-CoA dehydrogenase: O1G22_08560, O1G22_10460, O1G22_33220; long-chain-acyl-CoA dehydrogenase: O1G22_26850.
Step 18: trans-Oct-2-enoyl-CoA <=> (S)-3-Hydroxyoctanoyl-CoA. (S)-3-Hydroxyoctanoyl-CoA <=> trans-Oct-2-enoyl-CoA + H2O (R04746, EC 4.2.1.17). Catalysed by enoyl-CoA hydratase: O1G22_13405; 3-hydroxyacyl-CoA dehydrogenase / enoyl-CoA hydratase / 3-hydroxybutyryl-CoA epimerase: O1G22_07085.
Step 19: (S)-3-Hydroxyoctanoyl-CoA <=> 3-Oxooctanoyl-CoA. (S)-3-Hydroxyoctanoyl-CoA + NAD+ <=> 3-Oxooctanoyl-CoA + NADH + H+ (R04745, EC 1.1.1.35). Catalysed by 3-hydroxyacyl-CoA dehydrogenase / enoyl-CoA hydratase / 3-hydroxybutyryl-CoA epimerase: O1G22_07085.
Step 20: 3-Oxooctanoyl-CoA <=> Hexanoyl-CoA + Acetyl-CoA. Hexanoyl-CoA + Acetyl-CoA <=> CoA + 3-Oxooctanoyl-CoA (R04747, EC 2.3.1.16). Catalysed by acetyl-CoA acyltransferase: O1G22_10215, O1G22_29340, O1G22_29495, O1G22_31140, O1G22_35195.
Step 21: Hexanoyl-CoA <=> trans-Hex-2-enoyl-CoA. Hexanoyl-CoA + FAD <=> trans-Hex-2-enoyl-CoA + FADH2 (R04751, EC 1.3.8.7, 1.3.8.8). Catalysed by acyl-CoA dehydrogenase: O1G22_08560, O1G22_10460, O1G22_33220; long-chain-acyl-CoA dehydrogenase: O1G22_26850.
Step 22: trans-Hex-2-enoyl-CoA <=> (S)-Hydroxyhexanoyl-CoA. (S)-Hydroxyhexanoyl-CoA <=> trans-Hex-2-enoyl-CoA + H2O (R04749, EC 4.2.1.17). Catalysed by enoyl-CoA hydratase: O1G22_13405; 3-hydroxyacyl-CoA dehydrogenase / enoyl-CoA hydratase / 3-hydroxybutyryl-CoA epimerase: O1G22_07085.
Step 23: (S)-Hydroxyhexanoyl-CoA <=> 3-Oxohexanoyl-CoA. (S)-Hydroxyhexanoyl-CoA + NAD+ <=> 3-Oxohexanoyl-CoA + NADH + H+ (R04748, EC 1.1.1.35). Catalysed by 3-hydroxyacyl-CoA dehydrogenase / enoyl-CoA hydratase / 3-hydroxybutyryl-CoA epimerase: O1G22_07085.
Step 24: 3-Oxohexanoyl-CoA <=> Butanoyl-CoA + Acetyl-CoA. Acetyl-CoA + Butanoyl-CoA <=> CoA + 3-Oxohexanoyl-CoA (R01177, EC 2.3.1.16, 2.3.1.9). Catalysed by acetyl-CoA C-acetyltransferase: O1G22_07090, O1G22_13710, O1G22_25050, O1G22_37575; acetyl-CoA acyltransferase: O1G22_10215, O1G22_29340, O1G22_29495, O1G22_31140, O1G22_35195.
Step 25: Butanoyl-CoA <=> Crotonoyl-CoA. Butanoyl-CoA + FAD <=> FADH2 + Crotonoyl-CoA (R01175, EC 1.3.8.7). Catalysed by acyl-CoA dehydrogenase: O1G22_08560, O1G22_10460, O1G22_33220.
Step 26: Crotonoyl-CoA <=> (S)-3-Hydroxybutanoyl-CoA. (S)-3-Hydroxybutanoyl-CoA <=> Crotonoyl-CoA + H2O (R03026, EC 4.2.1.17). Catalysed by enoyl-CoA hydratase: O1G22_13405; 3-hydroxyacyl-CoA dehydrogenase / enoyl-CoA hydratase / 3-hydroxybutyryl-CoA epimerase: O1G22_07085.
Step 27: (S)-3-Hydroxybutanoyl-CoA <=> Acetoacetyl-CoA. (S)-3-Hydroxybutanoyl-CoA + NAD+ <=> Acetoacetyl-CoA + NADH + H+ (R01975, EC 1.1.1.35). Catalysed by 3-hydroxyacyl-CoA dehydrogenase / enoyl-CoA hydratase / 3-hydroxybutyryl-CoA epimerase: O1G22_07085.
Step 28: Acetoacetyl-CoA <=> Acetyl-CoA. 2 Acetyl-CoA <=> CoA + Acetoacetyl-CoA (R00238, EC 2.3.1.16, 2.3.1.9). Catalysed by acetyl-CoA C-acetyltransferase: O1G22_07090, O1G22_13710, O1G22_25050, O1G22_37575; acetyl-CoA acyltransferase: O1G22_10215, O1G22_29340, O1G22_29495, O1G22_31140, O1G22_35195.

[Citrate cycle (TCA cycle, Krebs cycle) (module M00009, complete in this genome)]
Step 1: Acetyl-CoA + Oxaloacetate <=> Citrate. Citrate + CoA <=> Acetyl-CoA + H2O + Oxaloacetate (R00351, EC 2.3.3.1). Catalysed by citrate synthase: O1G22_11150, O1G22_11155, O1G22_23520, O1G22_27145.
Step 2: Citrate <=> Isocitrate. Citrate <=> cis-Aconitate + H2O (R01325, EC 4.2.1.3). Catalysed by aconitate hydratase A / 2-methylisocitrate dehydratase: acnA (O1G22_10290). Then: Isocitrate <=> cis-Aconitate + H2O (R01900, EC 4.2.1.3). Catalysed by aconitate hydratase A / 2-methylisocitrate dehydratase: acnA. Alternatively: Citrate <=> Isocitrate (R01324, EC 4.2.1.3). Catalysed by aconitate hydratase A / 2-methylisocitrate dehydratase: acnA.
Step 3: Isocitrate <=> 2-Oxoglutarate. Isocitrate + NADP+ <=> Oxalosuccinate + NADPH + H+ (R01899, EC 1.1.1.42). Catalysed by isocitrate dehydrogenase: O1G22_06370. Then: Oxalosuccinate <=> 2-Oxoglutarate + CO2 (R00268, EC 1.1.1.42). Catalysed by isocitrate dehydrogenase: O1G22_06370. Alternatively: Isocitrate + NADP+ <=> 2-Oxoglutarate + CO2 + NADPH + H+ (R00267, EC 1.1.1.42). Catalysed by isocitrate dehydrogenase: O1G22_06370.
Step 4: 2-Oxoglutarate + Enzyme N6-(lipoyl)lysine => [Dihydrolipoyllysine-residue succinyltransferase] S-succinyldihydrolipoyllysine. 2-Oxoglutarate + Thiamin diphosphate <=> 3-Carboxy-1-hydroxypropyl-ThPP + CO2 (R00621, EC 1.2.4.2). Catalysed by multifunctional 2-oxoglutarate metabolism enzyme: O1G22_08830, O1G22_14200. Then: 3-Carboxy-1-hydroxypropyl-ThPP + Enzyme N6-(lipoyl)lysine <=> [Dihydrolipoyllysine-residue succinyltransferase] S-succinyldihydrolipoyllysine + Thiamin diphosphate (R03316, EC 1.2.4.2). Catalysed by multifunctional 2-oxoglutarate metabolism enzyme: O1G22_08830, O1G22_14200. Alternatively: 2-Oxoglutarate + Enzyme N6-(lipoyl)lysine <=> [Dihydrolipoyllysine-residue succinyltransferase] S-succinyldihydrolipoyllysine + CO2 (R01700, EC 1.2.4.2). Catalysed by multifunctional 2-oxoglutarate metabolism enzyme: O1G22_08830, O1G22_14200.
Step 5: [Dihydrolipoyllysine-residue succinyltransferase] S-succinyldihydrolipoyllysine => Succinyl-CoA + Enzyme N6-(dihydrolipoyl)lysine. Succinyl-CoA + Enzyme N6-(dihydrolipoyl)lysine <=> CoA + [Dihydrolipoyllysine-residue succinyltransferase] S-succinyldihydrolipoyllysine (R02570, EC 2.3.1.61). Catalysed by multifunctional 2-oxoglutarate metabolism enzyme: O1G22_08830, O1G22_14200.
Step 6: Enzyme N6-(dihydrolipoyl)lysine <=> Enzyme N6-(lipoyl)lysine. Enzyme N6-(dihydrolipoyl)lysine + NAD+ <=> Enzyme N6-(lipoyl)lysine + NADH + H+ (R07618, EC 1.8.1.4). Catalysed by dihydrolipoyl dehydrogenase: lpdA (O1G22_11435), lpdA (O1G22_30290).
- Alternative to steps 4-5: 2-Oxoglutarate <=> Succinyl-CoA. 2 Reduced ferredoxin + Succinyl-CoA + CO2 + 2 H+ <=> 2 Oxidized ferredoxin + 2-Oxoglutarate + CoA (R01197, EC 1.2.7.11, 1.2.7.3). Catalysed by 2-oxoglutarate/2-oxoacid ferredoxin oxidoreductase subunit alpha: O1G22_17495; 2-oxoglutarate/2-oxoacid ferredoxin oxidoreductase subunit beta: O1G22_17500.
Step 7: Succinyl-CoA <=> Succinate. ATP + Succinate + CoA <=> ADP + Orthophosphate + Succinyl-CoA (R00405, EC 6.2.1.5). Catalysed by succinyl-CoA synthetase alpha subunit: sucD (O1G22_16485); succinyl-CoA synthetase beta subunit: sucC (O1G22_16490).
Step 8: Succinate <=> Fumarate. Quinone + Succinate <=> Hydroquinone + Fumarate (R02164, EC 1.3.5.1). Catalysed by succinate dehydrogenase flavoprotein subunit: O1G22_05985, O1G22_15205, sdhA (O1G22_16210); succinate dehydrogenase iron-sulfur subunit: O1G22_05980, O1G22_15210, O1G22_16215; succinate dehydrogenase cytochrome b subunit: O1G22_05990, sdhC (O1G22_16200); succinate dehydrogenase membrane anchor subunit: O1G22_16205.
Step 9: Fumarate <=> (S)-Malate. (S)-Malate <=> Fumarate + H2O (R01082, EC 4.2.1.2). Catalysed by fumarate hydratase, class I: O1G22_15370; fumarate hydratase, class II: O1G22_15385.
Step 10: (S)-Malate <=> Oxaloacetate. (S)-Malate + NAD+ <=> Oxaloacetate + NADH + H+ (R00342, EC 1.1.1.37). Catalysed by malate dehydrogenase: O1G22_16380.

[Pentose phosphate pathway (Pentose phosphate cycle) (module M00004, complete in this genome)]
Step 1: beta-D-Glucose 6-phosphate <=> D-Glucono-1,5-lactone 6-phosphate. beta-D-Glucose 6-phosphate + NADP+ <=> D-Glucono-1,5-lactone 6-phosphate + NADPH + H+ (R02736, EC 1.1.1.363, 1.1.1.49). Catalysed by glucose-6-phosphate 1-dehydrogenase: zwf (O1G22_07400), zwf (O1G22_31805). Alternatively: beta-D-Glucose 6-phosphate + NAD+ <=> D-Glucono-1,5-lactone 6-phosphate + NADH + H+ (R10907, EC 1.1.1.363). Catalysed by glucose-6-phosphate 1-dehydrogenase: zwf.
Step 2: D-Glucono-1,5-lactone 6-phosphate <=> 6-Phospho-D-gluconate. D-Glucono-1,5-lactone 6-phosphate + H2O <=> 6-Phospho-D-gluconate (R02035, EC 3.1.1.31). Catalysed by 6-phosphogluconolactonase: pgl (O1G22_31795); 6-phosphogluconolactonase: O1G22_05645.
Step 3: 6-Phospho-D-gluconate <=> D-Ribulose 5-phosphate. 6-Phospho-D-gluconate + NADP+ <=> D-Ribulose 5-phosphate + CO2 + NADPH + H+ (R01528, EC 1.1.1.44). Catalysed by 6-phosphogluconate dehydrogenase: gndA (O1G22_06215), gnd (O1G22_07415), gnd (O1G22_21095). Alternatively: 6-Phospho-D-gluconate + NAD+ <=> D-Ribulose 5-phosphate + CO2 + NADH + H+ (R10221, EC 1.1.1.343). Catalysed by 6-phosphogluconate dehydrogenase: gndA, gnd.
Step 4: D-Ribulose 5-phosphate <=> D-Xylulose 5-phosphate (R01529, EC 5.1.3.1). Catalysed by ribulose-phosphate 3-epimerase: rpe (O1G22_34445).
Step 5: From the product of step 3: D-Ribulose 5-phosphate <=> D-Ribose 5-phosphate. D-Ribose 5-phosphate <=> D-Ribulose 5-phosphate (R01056, EC 5.3.1.6). Catalysed by ribose 5-phosphate isomerase B: O1G22_27875, O1G22_37480.
Step 6: D-Ribose 5-phosphate + D-Xylulose 5-phosphate <=> Sedoheptulose 7-phosphate + D-Glyceraldehyde 3-phosphate. Sedoheptulose 7-phosphate + D-Glyceraldehyde 3-phosphate <=> D-Ribose 5-phosphate + D-Xylulose 5-phosphate (R01641, EC 2.2.1.1). Catalysed by transketolase: O1G22_06790, tkt (O1G22_07390), O1G22_08050, tkt (O1G22_31815), O1G22_44235, O1G22_44240.
Step 7: Sedoheptulose 7-phosphate + D-Glyceraldehyde 3-phosphate <=> D-Erythrose 4-phosphate + D-Fructose 6-phosphate (R08575, EC 2.2.1.2). Catalysed by transaldolase: tal (O1G22_07395), tal (O1G22_31810).
Step 8: D-Erythrose 4-phosphate + D-Xylulose 5-phosphate <=> D-Fructose 6-phosphate + D-Glyceraldehyde 3-phosphate. D-Fructose 6-phosphate + D-Glyceraldehyde 3-phosphate <=> D-Erythrose 4-phosphate + D-Xylulose 5-phosphate (R01067, EC 2.2.1.1). Catalysed by transketolase: O1G22_06790, tkt, O1G22_08050, O1G22_44235, O1G22_44240.
Step 9: D-Fructose 6-phosphate <=> alpha-D-Glucose 6-phosphate. alpha-D-Glucose 6-phosphate <=> D-Fructose 6-phosphate (R13199, EC 5.3.1.9). Catalysed by glucose-6-phosphate isomerase: pgi (O1G22_07410), pgi (O1G22_31745).
Step 10: alpha-D-Glucose 6-phosphate <=> beta-D-Glucose 6-phosphate (R02739, EC 5.3.1.9). Catalysed by glucose-6-phosphate isomerase: pgi.

[Valine/isoleucine biosynthesis, pyruvate => valine / 2-oxobutanoate => isoleucine (module M00019, complete in this genome)]
Step 1: Pyruvate <=> (S)-2-Acetolactate. (S)-2-Acetolactate + CO2 <=> 2 Pyruvate (R00226, EC 2.2.1.6). Catalysed by acetolactate synthase I/II/III large subunit: O1G22_13055, O1G22_26890; acetolactate synthase I/III small subunit: ilvN (O1G22_13050).
Step 2: (S)-2-Acetolactate <=> 3-Hydroxy-3-methyl-2-oxobutanoic acid (R05071, EC 1.1.1.86). Catalysed by ketol-acid reductoisomerase: ilvC (O1G22_13045).
Step 3: 3-Hydroxy-3-methyl-2-oxobutanoic acid => (R)-2,3-Dihydroxy-3-methylbutanoate. (R)-2,3-Dihydroxy-3-methylbutanoate + NADP+ <=> 3-Hydroxy-3-methyl-2-oxobutanoic acid + NADPH + H+ (R04440, EC 1.1.1.86). Catalysed by ketol-acid reductoisomerase: ilvC.
- Alternative to steps 2-3: (S)-2-Acetolactate => (R)-2,3-Dihydroxy-3-methylbutanoate. (R)-2,3-Dihydroxy-3-methylbutanoate + NADP+ <=> (S)-2-Acetolactate + NADPH + H+ (R04439, EC 1.1.1.86). Catalysed by ketol-acid reductoisomerase: ilvC.
Step 4: (R)-2,3-Dihydroxy-3-methylbutanoate <=> 3-Methyl-2-oxobutanoic acid. (R)-2,3-Dihydroxy-3-methylbutanoate <=> 3-Methyl-2-oxobutanoic acid + H2O (R04441, EC 4.2.1.9). Catalysed by dihydroxy-acid dehydratase: ilvD (O1G22_18375).
Step 5: 3-Methyl-2-oxobutanoic acid <=> L-Valine. L-Valine + 2-Oxoglutarate <=> 3-Methyl-2-oxobutanoic acid + L-Glutamate (R01214, EC 2.6.1.42). Catalysed by branched-chain amino acid aminotransferase: O1G22_12970, O1G22_34030.
Step 6: New starting compound: 2-Oxobutanoate <=> (S)-2-Aceto-2-hydroxybutanoate. Pyruvate + 2-Oxobutanoate <=> (S)-2-Aceto-2-hydroxybutanoate + CO2 (R08648, EC 2.2.1.6). Catalysed by acetolactate synthase I/II/III large subunit: O1G22_13055, O1G22_26890; acetolactate synthase I/III small subunit: ilvN.
Step 7: (S)-2-Aceto-2-hydroxybutanoate <=> (R)-3-Hydroxy-3-methyl-2-oxopentanoate (R05069, EC 1.1.1.86). Catalysed by ketol-acid reductoisomerase: ilvC.
Step 8: (R)-3-Hydroxy-3-methyl-2-oxopentanoate => (R)-2,3-Dihydroxy-3-methylpentanoate. (R)-2,3-Dihydroxy-3-methylpentanoate + NADP+ <=> (R)-3-Hydroxy-3-methyl-2-oxopentanoate + NADPH + H+ (R05068, EC 1.1.1.86). Catalysed by ketol-acid reductoisomerase: ilvC.
Step 9: (R)-2,3-Dihydroxy-3-methylpentanoate <=> (S)-3-Methyl-2-oxopentanoic acid. (R)-2,3-Dihydroxy-3-methylpentanoate <=> (S)-3-Methyl-2-oxopentanoic acid + H2O (R05070, EC 4.2.1.9). Catalysed by dihydroxy-acid dehydratase: ilvD.
Step 10: (S)-3-Methyl-2-oxopentanoic acid <=> L-Isoleucine. L-Isoleucine + 2-Oxoglutarate <=> (S)-3-Methyl-2-oxopentanoic acid + L-Glutamate (R02199, EC 2.6.1.42). Catalysed by branched-chain amino acid aminotransferase: O1G22_12970, O1G22_34030.

[De novo purine biosynthesis, PRPP + glutamine => IMP (module M00048, complete in this genome)]
Step 1: 5-Phospho-alpha-D-ribose 1-diphosphate + L-Glutamine <=> 5-Phosphoribosylamine. 5-Phosphoribosylamine + Diphosphate + L-Glutamate <=> L-Glutamine + 5-Phospho-alpha-D-ribose 1-diphosphate + H2O (R01072, EC 2.4.2.14). Catalysed by amidophosphoribosyltransferase: purF (O1G22_21970).
Step 2: 5-Phosphoribosylamine <=> 5'-Phosphoribosylglycinamide. ATP + 5-Phosphoribosylamine + Glycine <=> ADP + Orthophosphate + 5'-Phosphoribosylglycinamide (R04144, EC 6.3.4.13). Catalysed by phosphoribosylamine---glycine ligase: purD (O1G22_21890).
Step 3: 5'-Phosphoribosylglycinamide <=> 5'-Phosphoribosyl-N-formylglycinamide. 10-Formyltetrahydrofolate + 5'-Phosphoribosylglycinamide <=> Tetrahydrofolate + 5'-Phosphoribosyl-N-formylglycinamide (R04325, EC 2.1.2.2). Catalysed by phosphoribosylglycinamide formyltransferase 1: purN (O1G22_16445).
Step 4: 5'-Phosphoribosyl-N-formylglycinamide <=> 2-(Formamido)-N1-(5'-phosphoribosyl)acetamidine. ATP + 5'-Phosphoribosyl-N-formylglycinamide + L-Glutamine + H2O <=> ADP + Orthophosphate + 2-(Formamido)-N1-(5'-phosphoribosyl)acetamidine + L-Glutamate (R04463, EC 6.3.5.3). Catalysed by phosphoribosylformylglycinamidine synthase subunit PurS: purS (O1G22_21935); phosphoribosylformylglycinamidine synthase subunit PurQ / glutaminase: purQ (O1G22_21940); phosphoribosylformylglycinamidine synthase subunit PurL: purL (O1G22_21945).
Step 5: 2-(Formamido)-N1-(5'-phosphoribosyl)acetamidine <=> Aminoimidazole ribotide. ATP + 2-(Formamido)-N1-(5'-phosphoribosyl)acetamidine <=> ADP + Orthophosphate + Aminoimidazole ribotide (R04208, EC 6.3.3.1). Catalysed by phosphoribosylformylglycinamidine cyclo-ligase: purM (O1G22_21975).
Step 6: Aminoimidazole ribotide <=> 5-Carboxyamino-1-(5-phospho-D-ribosyl)imidazole. ATP + Aminoimidazole ribotide + HCO3- <=> ADP + Orthophosphate + 5-Carboxyamino-1-(5-phospho-D-ribosyl)imidazole (R07404, EC 6.3.4.18). Catalysed by 5-(carboxyamino)imidazole ribonucleotide synthase: O1G22_25210.
Step 7: 5-Carboxyamino-1-(5-phospho-D-ribosyl)imidazole <=> 1-(5-Phospho-D-ribosyl)-5-amino-4-imidazolecarboxylate (R07405, EC 5.4.99.18). Catalysed by 5-(carboxyamino)imidazole ribonucleotide mutase: purE (O1G22_25215).
Step 8: 1-(5-Phospho-D-ribosyl)-5-amino-4-imidazolecarboxylate <=> 1-(5'-Phosphoribosyl)-5-amino-4-(N-succinocarboxamide)-imidazole. ATP + 1-(5-Phospho-D-ribosyl)-5-amino-4-imidazolecarboxylate + L-Aspartate <=> ADP + Orthophosphate + 1-(5'-Phosphoribosyl)-5-amino-4-(N-succinocarboxamide)-imidazole (R04591, EC 6.3.2.6). Catalysed by phosphoribosylaminoimidazole-succinocarboxamide synthase: O1G22_21905.
Step 9: 1-(5'-Phosphoribosyl)-5-amino-4-(N-succinocarboxamide)-imidazole <=> 1-(5'-Phosphoribosyl)-5-amino-4-imidazolecarboxamide. 1-(5'-Phosphoribosyl)-5-amino-4-(N-succinocarboxamide)-imidazole <=> Fumarate + 1-(5'-Phosphoribosyl)-5-amino-4-imidazolecarboxamide (R04559, EC 4.3.2.2). Catalysed by adenylosuccinate lyase: purB (O1G22_35525).
Step 10: 1-(5'-Phosphoribosyl)-5-amino-4-imidazolecarboxamide <=> 1-(5'-Phosphoribosyl)-5-formamido-4-imidazolecarboxamide. 10-Formyltetrahydrofolate + 1-(5'-Phosphoribosyl)-5-amino-4-imidazolecarboxamide <=> Tetrahydrofolate + 1-(5'-Phosphoribosyl)-5-formamido-4-imidazolecarboxamide (R04560, EC 2.1.2.3). Catalysed by phosphoribosylaminoimidazolecarboxamide formyltransferase / IMP cyclohydrolase: purH (O1G22_16440).
Step 11: 1-(5'-Phosphoribosyl)-5-formamido-4-imidazolecarboxamide <=> IMP. IMP + H2O <=> 1-(5'-Phosphoribosyl)-5-formamido-4-imidazolecarboxamide (R01127, EC 3.5.4.10). Catalysed by phosphoribosylaminoimidazolecarboxamide formyltransferase / IMP cyclohydrolase: purH.

[Glycolysis (Embden-Meyerhof pathway), glucose => pyruvate (module M00001, complete in this genome)]
Step 1: alpha-D-Glucose <=> alpha-D-Glucose 6-phosphate. ATP + alpha-D-Glucose <=> ADP + alpha-D-Glucose 6-phosphate (R01786, EC 2.7.1.2). Catalysed by glucokinase: O1G22_08790, O1G22_23115, O1G22_30580, O1G22_36800. Alternatively: Polyphosphate + alpha-D-Glucose <=> Polyphosphate + alpha-D-Glucose 6-phosphate (R02189, EC 2.7.1.63). Catalysed by polyphosphate glucokinase: O1G22_15320.
Step 2: alpha-D-Glucose 6-phosphate <=> D-Fructose 6-phosphate. Reaction R13199 (pgi), as in step 9 of module M00004.
Step 3: D-Fructose 6-phosphate <=> D-Fructose 1,6-bisphosphate. ATP + D-Fructose 6-phosphate <=> ADP + D-Fructose 1,6-bisphosphate (R00756, EC 2.7.1.11). Catalysed by ATP-dependent phosphofructokinase / diphosphate-dependent phosphofructokinase: O1G22_13590, O1G22_30615, O1G22_35730.
Step 4: D-Fructose 1,6-bisphosphate <=> Glycerone phosphate + D-Glyceraldehyde 3-phosphate (R01068, EC 4.1.2.13). Catalysed by fructose-bisphosphate aldolase, class II: fbaA (O1G22_19490), O1G22_36905, O1G22_41110.
Step 5: Glycerone phosphate <=> D-Glyceraldehyde 3-phosphate. D-Glyceraldehyde 3-phosphate <=> Glycerone phosphate (R01015, EC 5.3.1.1). Catalysed by triosephosphate isomerase (TIM): tpiA (O1G22_31730).
Step 6: D-Glyceraldehyde 3-phosphate <=> 3-Phospho-D-glyceroyl phosphate. D-Glyceraldehyde 3-phosphate + Orthophosphate + NAD+ <=> 3-Phospho-D-glyceroyl phosphate + NADH + H+ (R01061, EC 1.2.1.12). Catalysed by glyceraldehyde 3-phosphate dehydrogenase (phosphorylating): gap (O1G22_03730), gap (O1G22_31720), O1G22_38540.
Step 7: 3-Phospho-D-glyceroyl phosphate <=> 3-Phospho-D-glycerate. ATP + 3-Phospho-D-glycerate <=> ADP + 3-Phospho-D-glyceroyl phosphate (R01512, EC 2.7.2.3). Catalysed by phosphoglycerate kinase: O1G22_31725.
Step 8: 3-Phospho-D-glycerate <=> 2-Phospho-D-glycerate. 2-Phospho-D-glycerate <=> 3-Phospho-D-glycerate (R01518, EC 5.4.2.11). Catalysed by 2,3-bisphosphoglycerate-dependent phosphoglycerate mutase: O1G22_22870, rosC (O1G22_43685); 2,3-bisphosphoglycerate-dependent phosphoglycerate mutase: O1G22_02275.
Step 9: 2-Phospho-D-glycerate <=> Phosphoenolpyruvate. 2-Phospho-D-glycerate <=> Phosphoenolpyruvate + H2O (R00658, EC 4.2.1.11). Catalysed by enolase 1/2/3: eno (O1G22_24980).
Step 10: Phosphoenolpyruvate <=> Pyruvate. ATP + Pyruvate <=> ADP + Phosphoenolpyruvate (R00200, EC 2.7.1.40). Catalysed by pyruvate kinase: pyk (O1G22_13605), pyk (O1G22_31225).

[Histidine biosynthesis, PRPP => histidine (module M00026, complete in this genome)]
Step 1: 5-Phospho-alpha-D-ribose 1-diphosphate <=> 1-(5-Phospho-D-ribosyl)-ATP. 1-(5-Phospho-D-ribosyl)-ATP + Diphosphate <=> ATP + 5-Phospho-alpha-D-ribose 1-diphosphate (R01071, EC 2.4.2.17). Catalysed by ATP phosphoribosyltransferase: hisG (O1G22_34590).
Step 2: 1-(5-Phospho-D-ribosyl)-ATP <=> Phosphoribosyl-AMP. 1-(5-Phospho-D-ribosyl)-ATP + H2O <=> Phosphoribosyl-AMP + Diphosphate (R04035, EC 3.6.1.31). Catalysed by phosphoribosyl-ATP pyrophosphohydrolase: O1G22_34585.
Step 3: Phosphoribosyl-AMP <=> 5-(5-Phospho-D-ribosylaminoformimino)-1-(5-phosphoribosyl)-imidazole-4-carboxamide. Phosphoribosyl-AMP + H2O <=> 5-(5-Phospho-D-ribosylaminoformimino)-1-(5-phosphoribosyl)-imidazole-4-carboxamide (R04037, EC 3.5.4.19). Catalysed by phosphoribosyl-AMP cyclohydrolase: hisI (O1G22_31010).
Step 4: 5-(5-Phospho-D-ribosylaminoformimino)-1-(5-phosphoribosyl)-imidazole-4-carboxamide <=> N-(5'-Phospho-D-1'-ribulosylformimino)-5-amino-1-(5''-phospho-D-ribosyl)-4-imidazolecarboxamide (R04640, EC 5.3.1.16). Catalysed by phosphoribosyl isomerase A: priA (O1G22_30970).
Step 5: N-(5'-Phospho-D-1'-ribulosylformimino)-5-amino-1-(5''-phospho-D-ribosyl)-4-imidazolecarboxamide <=> D-erythro-1-(Imidazol-4-yl)glycerol 3-phosphate. N-(5'-Phospho-D-1'-ribulosylformimino)-5-amino-1-(5''-phospho-D-ribosyl)-4-imidazolecarboxamide + L-Glutamine <=> D-erythro-1-(Imidazol-4-yl)glycerol 3-phosphate + 1-(5'-Phosphoribosyl)-5-amino-4-imidazolecarboxamide + L-Glutamate (R04558, EC 4.3.2.10). Catalysed by imidazole glycerol-phosphate synthase subunit HisF: hisF (O1G22_30980); imidazole glycerol-phosphate synthase subunit HisH: hisH (O1G22_30965).
Step 6: D-erythro-1-(Imidazol-4-yl)glycerol 3-phosphate <=> 3-(Imidazol-4-yl)-2-oxopropyl phosphate. D-erythro-1-(Imidazol-4-yl)glycerol 3-phosphate <=> 3-(Imidazol-4-yl)-2-oxopropyl phosphate + H2O (R03457, EC 4.2.1.19). Catalysed by imidazoleglycerol-phosphate dehydratase: hisB (O1G22_30955).
Step 7: 3-(Imidazol-4-yl)-2-oxopropyl phosphate <=> L-Histidinol phosphate. L-Histidinol phosphate + 2-Oxoglutarate <=> 3-(Imidazol-4-yl)-2-oxopropyl phosphate + L-Glutamate (R03243, EC 2.6.1.9). Catalysed by histidinol-phosphate aminotransferase: hisC (O1G22_21395), O1G22_30950, cobC (O1G22_32255).
Step 8: L-Histidinol phosphate <=> L-Histidinol. L-Histidinol phosphate + H2O <=> L-Histidinol + Orthophosphate (R03013, EC 3.1.3.15). Catalysed by histidinol-phosphatase: hisN (O1G22_14565).
Step 9: L-Histidinol <=> L-Histidinal. L-Histidinol + NAD+ <=> L-Histidinal + NADH + H+ (R03012, EC 1.1.1.23). Catalysed by histidinol dehydrogenase: hisD (O1G22_30945).
Step 10: L-Histidinal <=> L-Histidine. L-Histidinal + H2O + NAD+ <=> L-Histidine + NADH + H+ (R01163, EC 1.1.1.23). Catalysed by histidinol dehydrogenase: hisD.

[Lysine biosynthesis, succinyl-DAP pathway, aspartate => lysine (module M00016, complete in this genome)]
Step 1: L-Aspartate <=> 4-Phospho-L-aspartate. ATP + L-Aspartate <=> ADP + 4-Phospho-L-aspartate (R00480, EC 2.7.2.4). Catalysed by aspartate kinase: O1G22_19310.
Step 2: 4-Phospho-L-aspartate <=> L-Aspartate 4-semialdehyde. L-Aspartate 4-semialdehyde + Orthophosphate + NADP+ <=> 4-Phospho-L-aspartate + NADPH + H+ (R02291, EC 1.2.1.11). Catalysed by aspartate-semialdehyde dehydrogenase: O1G22_19305, O1G22_27740.
Step 3: L-Aspartate 4-semialdehyde <=> (2S,4S)-4-Hydroxy-2,3,4,5-tetrahydrodipicolinate. L-Aspartate 4-semialdehyde + Pyruvate <=> (2S,4S)-4-Hydroxy-2,3,4,5-tetrahydrodipicolinate + H2O (R10147, EC 4.3.3.7). Catalysed by 4-hydroxy-tetrahydrodipicolinate synthase: dapA (O1G22_11770), O1G22_28460, dapA (O1G22_31925), O1G22_32045.
Step 4: (2S,4S)-4-Hydroxy-2,3,4,5-tetrahydrodipicolinate <=> 2,3,4,5-Tetrahydrodipicolinate. 2,3,4,5-Tetrahydrodipicolinate + NAD+ + H2O <=> (2S,4S)-4-Hydroxy-2,3,4,5-tetrahydrodipicolinate + NADH + H+ (R04198, EC 1.17.1.8). Catalysed by 4-hydroxy-tetrahydrodipicolinate reductase: dapB (O1G22_11795). Alternatively: 2,3,4,5-Tetrahydrodipicolinate + NADP+ + H2O <=> (2S,4S)-4-Hydroxy-2,3,4,5-tetrahydrodipicolinate + NADPH + H+ (R04199, EC 1.17.1.8). Catalysed by 4-hydroxy-tetrahydrodipicolinate reductase: dapB.
Step 5: 2,3,4,5-Tetrahydrodipicolinate <=> N-Succinyl-2-L-amino-6-oxoheptanedioate. Succinyl-CoA + 2,3,4,5-Tetrahydrodipicolinate + H2O <=> CoA + N-Succinyl-2-L-amino-6-oxoheptanedioate (R04365, EC 2.3.1.117). Catalysed by 2,3,4,5-tetrahydropyridine-2,6-dicarboxylate N-succinyltransferase: dapD (O1G22_31915).
Step 6: N-Succinyl-2-L-amino-6-oxoheptanedioate <=> N-Succinyl-LL-2,6-diaminoheptanedioate. N-Succinyl-LL-2,6-diaminoheptanedioate + 2-Oxoglutarate <=> N-Succinyl-2-L-amino-6-oxoheptanedioate + L-Glutamate (R04475, EC 2.6.1.17). Catalysed by acetylornithine/N-succinyldiaminopimelate aminotransferase: O1G22_33810; N-succinyldiaminopimelate aminotransferase: O1G22_19545.
Step 7: N-Succinyl-LL-2,6-diaminoheptanedioate <=> LL-2,6-Diaminoheptanedioate. N-Succinyl-LL-2,6-diaminoheptanedioate + H2O <=> Succinate + LL-2,6-Diaminoheptanedioate (R02734, EC 3.5.1.18). Catalysed by succinyl-diaminopimelate desuccinylase: dapE (O1G22_14975), dapE (O1G22_26005).
Step 8: LL-2,6-Diaminoheptanedioate <=> meso-2,6-Diaminoheptanedioate (R02735, EC 5.1.1.7). Catalysed by diaminopimelate epimerase: dapF (O1G22_11385).
Step 9: meso-2,6-Diaminoheptanedioate <=> L-Lysine. meso-2,6-Diaminoheptanedioate <=> L-Lysine + CO2 (R00451, EC 4.1.1.20). Catalysed by diaminopimelate decarboxylase: lysA (O1G22_13990), O1G22_25120.

[Cobalamin biosynthesis, cobyrinate a,c-diamide => cobalamin (module M00122, complete in this genome)]
Step 1: Cob(II)yrinate a,c diamide <=> Adenosyl cobyrinate a,c diamide. 2 ATP + 2 Cob(II)yrinate a,c diamide + [Reduced NADPH---hemoprotein reductase] <=> 2 Triphosphate + 2 Adenosyl cobyrinate a,c diamide + [Oxidized NADPH---hemoprotein reductase] (R12184, EC 2.5.1.17). Catalysed by cob(I)alamin adenosyltransferase: O1G22_13845; cob(I)alamin adenosyltransferase: cobO (O1G22_32300).
Step 2: Adenosyl cobyrinate a,c diamide <=> Adenosyl cobyrinate hexaamide. Adenosyl cobyrinate a,c diamide + 4 L-Glutamine + 4 ATP + 4 H2O <=> Adenosyl cobyrinate hexaamide + 4 L-Glutamate + 4 Orthophosphate + 4 ADP (R05225, EC 6.3.5.10). Catalysed by adenosylcobyric acid synthase: O1G22_32315.
Step 3: Adenosyl cobyrinate hexaamide <=> Adenosyl cobinamide. ATP + Adenosyl cobyrinate hexaamide + (R)-1-Aminopropan-2-ol <=> ADP + Orthophosphate + Adenosyl cobinamide (R07302, EC 6.3.1.10). Catalysed by adenosylcobinamide-phosphate synthase: O1G22_32320.
Step 4: Adenosyl cobinamide <=> Adenosyl cobinamide phosphate. Adenosyl cobinamide + ATP <=> Adenosyl cobinamide phosphate + ADP (R05221, EC 2.7.1.156). Catalysed by adenosylcobinamide kinase / adenosylcobinamide-phosphate guanylyltransferase: O1G22_30355. Alternatively: Adenosyl cobinamide + GTP <=> Adenosyl cobinamide phosphate + GDP (R06558, EC 2.7.1.156). Catalysed by adenosylcobinamide kinase / adenosylcobinamide-phosphate guanylyltransferase: O1G22_30355.
- Alternative to steps 3-4: Adenosyl cobyrinate hexaamide <=> Adenosyl cobinamide phosphate. Adenosyl cobyrinate hexaamide + D-1-Aminopropan-2-ol O-phosphate + ATP <=> Adenosyl cobinamide phosphate + ADP + Orthophosphate (R06529, EC 6.3.1.10). Catalysed by adenosylcobinamide-phosphate synthase: O1G22_32320.
Step 5: Adenosyl cobinamide phosphate <=> Adenosine-GDP-cobinamide. Adenosyl cobinamide phosphate + GTP <=> Adenosine-GDP-cobinamide + Diphosphate (R05222, EC 2.7.7.62). Catalysed by adenosylcobinamide kinase / adenosylcobinamide-phosphate guanylyltransferase: O1G22_30355.
Step 6: New starting compound: Dimethylbenzimidazole <=> N1-(5-Phospho-alpha-D-ribosyl)-5,6-dimethylbenzimidazole. Nicotinate D-ribonucleotide + Dimethylbenzimidazole <=> Nicotinate + N1-(5-Phospho-alpha-D-ribosyl)-5,6-dimethylbenzimidazole + H+ (R04148, EC 2.4.2.21). Catalysed by nicotinate-nucleotide--dimethylbenzimidazole phosphoribosyltransferase: cobT (O1G22_30345), cobT (O1G22_33975).
Step 7: N1-(5-Phospho-alpha-D-ribosyl)-5,6-dimethylbenzimidazole <=> alpha-Ribazole. N1-(5-Phospho-alpha-D-ribosyl)-5,6-dimethylbenzimidazole + H2O <=> alpha-Ribazole + Orthophosphate (R04594, EC 3.1.3.73). Catalysed by ribonuclease H / adenosylcobalamin/alpha-ribazole phosphatase: O1G22_29560.
Step 8: Adenosine-GDP-cobinamide + alpha-Ribazole <=> Cobamide coenzyme. Cobamide coenzyme + GMP <=> Adenosine-GDP-cobinamide + alpha-Ribazole (R05223, EC 2.7.8.26). Catalysed by adenosylcobinamide-GDP ribazoletransferase: O1G22_30325.
